iMS837_LA_annotated (SBGlab/GEM-Synechococcus-elongatus-PCC-7942-iMS837): Amino acid metabolism: Proline and Arginine metabolism
Organism: Synechococcus elongatus PCC 7942 = FACHB-805
3 reactions and 3 genes.
The model file names no subsystems; reactions are grouped by the subsystem or pathway that their identifiers have in BiGG, VMH, KEGG or MetaCyc, so a group may be only a fragment of its pathway.

reaction | equation | compartment | EC | gene rule | PMID
ARGOXRum: Arginine:plastoquinone oxidoreductase (thylakoid) | L-Arginine [cytosol] + H2O [cytosol] + Plastoquinone-9 [thylakoid membrane] => 5-Guanidino-2-oxopentanoate [cytosol] + ammonium ion [cytosol] + Plastoquinol-9 [thylakoid membrane] | several | - | Synpcc7942_0369 | -
ARGDHpp: L-arginine oxidoreductase | L-Arginine + H2O + Oxygen => 5-Guanidino-2-oxopentanoate + H2O2 + ammonium ion | periplasm | - | Synpcc7942_0946 | -
PROAKGOX1: Prolyl 4-hydroxylase | 2-Oxoglutarate + Oxygen + L-Proline => trans-4-Hydroxy-L-proline + CO2 + Succinate | cytosol | 1.14.11, 1.14.11.2 | Synpcc7942_0015 | -

Genes: Synpcc7942_0369, Synpcc7942_0946, Synpcc7942_0015